Glucosinolate biosynthesis in Streptococcus sp. HSISS1
Subsystem of 1316410.3 (emmamglass/Bacterial_Pathogens_GENRE_Database), a genome-scale metabolic model of Streptococcus sp. HSISS1. It holds 6 reactions and 1 gene.
The model file names no subsystems; reactions are grouped by the subsystem or pathway that their identifiers have in BiGG, VMH, KEGG or MetaCyc, so a group may be only a fragment of its pathway.
Identifiers like ssr:SALIVB_1195 are KEGG genes, often of other species, which seem to stand in for this genome's matching genes.

1. 2-(2'-methylthio)ethylmalate hydroxymutase, EC 5.4.4.-
   2-(2'-Methylthio)ethylmalate <=> 3-(2'-Methylthio)ethylmalate  (cytosol)
   Genes: ssr:SALIVB_1195

2. 2-(3'-methylthio)heptylmalate hydroxymutase, EC 5.4.4.-
   2-(7'-Methylthio)heptylmalate <=> 3-(7'-Methylthio)heptylmalate  (cytosol)
   Genes: ssr:SALIVB_1195

3. 2-(3'-methylthio)butylmalate hydroxymutase, EC 5.4.4.-
   2-(4'-Methylthio)butylmalate <=> 3-(4'-Methylthio)butylmalate  (cytosol)
   Genes: ssr:SALIVB_1195

4. 2-(3'-methylthio)pentylmalate hydroxymutase, EC 5.4.4.-
   2-(5'-Methylthio)pentylmalate <=> 3-(5'-Methylthio)pentylmalate  (cytosol)
   Genes: ssr:SALIVB_1195

5. 2-(3'-methylthio)hexylmalate hydroxymutase, EC 5.4.4.-
   2-(6'-Methylthio)hexylmalate <=> 3-(6'-Methylthio)hexylmalate  (cytosol)
   Genes: ssr:SALIVB_1195

6. 2-(3'-methylthio)propylmalate hydroxymutase, EC 5.4.4.-
   2-(3'-Methylthio)propylmalate <=> 3-(3'-Methylthio)propylmalate  (cytosol)
   Genes: ssr:SALIVB_1195